Pathway: Biosynthesis of amino acids - Aphanizomenon flos-aquae
KEGG pathway aflo01230
Organism: Aphanizomenon flos-aquae (Prokaryotes > Bacteria > Cyanobacteriota > Aphanizomenon)
The steps and any description are KEGG's general ones. This genome's genes are matched to them by orthology.
Only part of this genome's gene assignments is listed here.
Class: Pathway map

[Lysine biosynthesis, DAP aminotransferase pathway, aspartate => lysine (module M00527, complete in this genome)]
1. L-Aspartate => 4-Phospho-L-aspartate. ATP + L-Aspartate <=> ADP + 4-Phospho-L-aspartate (R00480, EC 2.7.2.4). Catalysed by aspartate kinase: HEQ12_15420.
2. 4-Phospho-L-aspartate => L-Aspartate 4-semialdehyde. L-Aspartate 4-semialdehyde + Orthophosphate + NADP+ <=> 4-Phospho-L-aspartate + NADPH + H+ (R02291, EC 1.2.1.11). Catalysed by aspartate-semialdehyde dehydrogenase: HEQ12_05360.
3. L-Aspartate 4-semialdehyde => (2S,4S)-4-Hydroxy-2,3,4,5-tetrahydrodipicolinate. L-Aspartate 4-semialdehyde + Pyruvate <=> (2S,4S)-4-Hydroxy-2,3,4,5-tetrahydrodipicolinate + H2O (R10147, EC 4.3.3.7). Catalysed by 4-hydroxy-tetrahydrodipicolinate synthase: dapA (HEQ12_05355).
4. (2S,4S)-4-Hydroxy-2,3,4,5-tetrahydrodipicolinate => 2,3,4,5-Tetrahydrodipicolinate. 2,3,4,5-Tetrahydrodipicolinate + NAD+ + H2O <=> (2S,4S)-4-Hydroxy-2,3,4,5-tetrahydrodipicolinate + NADH + H+ (R04198, EC 1.17.1.8). Catalysed by 4-hydroxy-tetrahydrodipicolinate reductase: HEQ12_14740. Alternatively: 2,3,4,5-Tetrahydrodipicolinate + NADP+ + H2O <=> (2S,4S)-4-Hydroxy-2,3,4,5-tetrahydrodipicolinate + NADPH + H+ (R04199, EC 1.17.1.8). Catalysed by 4-hydroxy-tetrahydrodipicolinate reductase: HEQ12_14740.
5. 2,3,4,5-Tetrahydrodipicolinate => LL-2,6-Diaminoheptanedioate. LL-2,6-Diaminoheptanedioate + 2-Oxoglutarate <=> 2,3,4,5-Tetrahydrodipicolinate + L-Glutamate + H2O (R07613, EC 2.6.1.83). Catalysed by LL-diaminopimelate aminotransferase: HEQ12_09185, HEQ12_17005.
6. LL-2,6-Diaminoheptanedioate <=> meso-2,6-Diaminoheptanedioate (R02735, EC 5.1.1.7). Catalysed by diaminopimelate epimerase: HEQ12_14480.
7. meso-2,6-Diaminoheptanedioate => L-Lysine. meso-2,6-Diaminoheptanedioate <=> L-Lysine + CO2 (R00451, EC 4.1.1.20). Catalysed by diaminopimelate decarboxylase: HEQ12_10715, lysA (HEQ12_18345).

[Glycolysis, core module involving three-carbon compounds (module M00002, complete in this genome)]
1. Glycerone phosphate <=> D-Glyceraldehyde 3-phosphate. D-Glyceraldehyde 3-phosphate <=> Glycerone phosphate (R01015, EC 5.3.1.1). Catalysed by triosephosphate isomerase (TIM): HEQ12_03105.
2. D-Glyceraldehyde 3-phosphate <=> 3-Phospho-D-glyceroyl phosphate. D-Glyceraldehyde 3-phosphate + Orthophosphate + NAD+ <=> 3-Phospho-D-glyceroyl phosphate + NADH + H+ (R01061, EC 1.2.1.12, 1.2.1.59). Catalysed by glyceraldehyde 3-phosphate dehydrogenase (phosphorylating): gap (HEQ12_01370); glyceraldehyde-3-phosphate dehydrogenase (NAD(P)+) (phosphorylating): HEQ12_07585. Alternatively: D-Glyceraldehyde 3-phosphate + Orthophosphate + NADP+ <=> 3-Phospho-D-glyceroyl phosphate + NADPH + H+ (R01063, EC 1.2.1.59). Catalysed by glyceraldehyde-3-phosphate dehydrogenase (NAD(P)+) (phosphorylating): HEQ12_07585.
3. 3-Phospho-D-glyceroyl phosphate <=> 3-Phospho-D-glycerate. ATP + 3-Phospho-D-glycerate <=> ADP + 3-Phospho-D-glyceroyl phosphate (R01512, EC 2.7.2.3). Catalysed by phosphoglycerate kinase: HEQ12_01775.
4. 3-Phospho-D-glycerate <=> 2-Phospho-D-glycerate. 2-Phospho-D-glycerate <=> 3-Phospho-D-glycerate (R01518, EC 5.4.2.12). Catalysed by 2,3-bisphosphoglycerate-independent phosphoglycerate mutase: HEQ12_04770.
5. 2-Phospho-D-glycerate <=> Phosphoenolpyruvate. 2-Phospho-D-glycerate <=> Phosphoenolpyruvate + H2O (R00658, EC 4.2.1.11). Catalysed by enolase 1/2/3: eno (HEQ12_06410).
6. Phosphoenolpyruvate => Pyruvate. ATP + Pyruvate <=> ADP + Phosphoenolpyruvate (R00200, EC 2.7.1.40). Catalysed by pyruvate kinase: pyk (HEQ12_01375), pyk (HEQ12_15005).

[Tryptophan biosynthesis, chorismate => tryptophan (module M00023, complete in this genome)]
1. Chorismate => Anthranilate. Chorismate + Ammonia <=> Anthranilate + Pyruvate + H2O (R00985, EC 4.1.3.27). Catalysed by anthranilate synthase component I: trpE (HEQ12_04400); anthranilate synthase component II: HEQ12_01190. Alternatively: Chorismate + L-Glutamine <=> Anthranilate + Pyruvate + L-Glutamate (R00986, EC 4.1.3.27). Catalysed by anthranilate synthase component I: trpE; anthranilate synthase component II: HEQ12_01190.
2. Anthranilate => N-(5-Phospho-D-ribosyl)anthranilate. N-(5-Phospho-D-ribosyl)anthranilate + Diphosphate <=> Anthranilate + 5-Phospho-alpha-D-ribose 1-diphosphate (R01073, EC 2.4.2.18). Catalysed by anthranilate phosphoribosyltransferase: trpD (HEQ12_07475).
3. N-(5-Phospho-D-ribosyl)anthranilate <=> 1-(2-Carboxyphenylamino)-1-deoxy-D-ribulose 5-phosphate (R03509, EC 5.3.1.24). Catalysed by phosphoribosylanthranilate isomerase: HEQ12_03480.
4. 1-(2-Carboxyphenylamino)-1-deoxy-D-ribulose 5-phosphate => Indoleglycerol phosphate. 1-(2-Carboxyphenylamino)-1-deoxy-D-ribulose 5-phosphate <=> Indoleglycerol phosphate + CO2 + H2O (R03508, EC 4.1.1.48). Catalysed by indole-3-glycerol phosphate synthase: HEQ12_00850, trpC (HEQ12_05500).
5. Indoleglycerol phosphate => L-Tryptophan. L-Serine + Indoleglycerol phosphate <=> L-Tryptophan + D-Glyceraldehyde 3-phosphate + H2O (R02722, EC 4.2.1.20). Catalysed by tryptophan synthase alpha chain: trpA (HEQ12_01880); tryptophan synthase beta chain: trpB (HEQ12_15075).

[Threonine biosynthesis, aspartate => homoserine => threonine (module M00018, complete in this genome)]
1. L-Aspartate => 4-Phospho-L-aspartate. Reaction R00480 (HEQ12_15420), as in step 1 of module M00527.
2. 4-Phospho-L-aspartate => L-Aspartate 4-semialdehyde. Reaction R02291 (HEQ12_05360), as in step 2 of module M00527.
3. L-Aspartate 4-semialdehyde => L-Homoserine. L-Homoserine + NAD+ <=> L-Aspartate 4-semialdehyde + NADH + H+ (R01773, EC 1.1.1.3). Catalysed by homoserine dehydrogenase: HEQ12_13855. Alternatively: L-Homoserine + NADP+ <=> L-Aspartate 4-semialdehyde + NADPH + H+ (R01775, EC 1.1.1.3). Catalysed by homoserine dehydrogenase: HEQ12_13855.
4. L-Homoserine => O-Phospho-L-homoserine. ATP + L-Homoserine <=> ADP + O-Phospho-L-homoserine (R01771, EC 2.7.1.39). Catalysed by homoserine kinase: HEQ12_01165.
5. O-Phospho-L-homoserine => L-Threonine. O-Phospho-L-homoserine + H2O <=> L-Threonine + Orthophosphate (R01466, EC 4.2.3.1). Catalysed by threonine synthase: HEQ12_04845, HEQ12_08620.

[Ornithine biosynthesis, glutamate => ornithine (module M00028, complete in this genome)]
1. L-Glutamate => N-Acetyl-L-glutamate. Acetyl-CoA + L-Glutamate <=> CoA + N-Acetyl-L-glutamate (R00259, EC 2.3.1.1). Catalysed by glutamate N-acetyltransferase / amino-acid N-acetyltransferase: argJ (HEQ12_19230).
2. N-Acetyl-L-glutamate => N-Acetyl-L-glutamate 5-phosphate. ATP + N-Acetyl-L-glutamate <=> ADP + N-Acetyl-L-glutamate 5-phosphate (R02649, EC 2.7.2.8). Catalysed by acetylglutamate kinase: argB (HEQ12_18795).
3. N-Acetyl-L-glutamate 5-phosphate => N-Acetyl-L-glutamate 5-semialdehyde. N-Acetyl-L-glutamate 5-semialdehyde + Orthophosphate + NADP+ <=> N-Acetyl-L-glutamate 5-phosphate + NADPH + H+ (R03443, EC 1.2.1.38). Catalysed by N-acetyl-gamma-glutamyl-phosphate reductase: HEQ12_06405.
4. N-Acetyl-L-glutamate 5-semialdehyde => N-Acetylornithine. N-Acetylornithine + 2-Oxoglutarate <=> N-Acetyl-L-glutamate 5-semialdehyde + L-Glutamate (R02283, EC 2.6.1.11). Catalysed by acetylornithine/N-succinyldiaminopimelate aminotransferase: HEQ12_03455.
5. N-Acetylornithine => L-Ornithine. N-Acetylornithine + L-Glutamate <=> L-Ornithine + N-Acetyl-L-glutamate (R02282, EC 2.3.1.35). Catalysed by glutamate N-acetyltransferase / amino-acid N-acetyltransferase: argJ.

[Pentose phosphate pathway, non-oxidative phase, fructose-6P => ribose-5P (module M00007, complete in this genome)]
1. D-Fructose 6-phosphate + D-Glyceraldehyde 3-phosphate <=> D-Erythrose 4-phosphate + D-Xylulose 5-phosphate (R01067, EC 2.2.1.1). Catalysed by transketolase: tkt (HEQ12_20445).
2. D-Erythrose 4-phosphate + D-Fructose 6-phosphate <=> Sedoheptulose 7-phosphate + D-Glyceraldehyde 3-phosphate. Sedoheptulose 7-phosphate + D-Glyceraldehyde 3-phosphate <=> D-Erythrose 4-phosphate + D-Fructose 6-phosphate (R08575, EC 2.2.1.2). Catalysed by transaldolase: HEQ12_01380, HEQ12_12780.
3. Sedoheptulose 7-phosphate + D-Glyceraldehyde 3-phosphate <=> D-Ribose 5-phosphate + D-Xylulose 5-phosphate (R01641, EC 2.2.1.1). Catalysed by transketolase: tkt.
4. D-Xylulose 5-phosphate <=> D-Ribulose 5-phosphate. D-Ribulose 5-phosphate <=> D-Xylulose 5-phosphate (R01529, EC 5.1.3.1). Catalysed by ribulose-phosphate 3-epimerase: HEQ12_00235.
5. D-Ribulose 5-phosphate <=> D-Ribose 5-phosphate. D-Ribose 5-phosphate <=> D-Ribulose 5-phosphate (R01056, EC 5.3.1.6). Catalysed by ribose 5-phosphate isomerase A: rpiA (HEQ12_04610).

[Citrate cycle, first carbon oxidation, oxaloacetate => 2-oxoglutarate (module M00010, complete in this genome)]
1. Oxaloacetate + Acetyl-CoA => Citrate. Citrate + CoA <=> Acetyl-CoA + H2O + Oxaloacetate (R00351, EC 2.3.3.5). Catalysed by 2-methylcitrate synthase: HEQ12_11710.
2. Citrate => Isocitrate. Citrate <=> cis-Aconitate + H2O (R01325, EC 4.2.1.3). Catalysed by aconitate hydratase 2 / 2-methylisocitrate dehydratase: acnB (HEQ12_18745). Then: Isocitrate <=> cis-Aconitate + H2O (R01900, EC 4.2.1.3). Catalysed by aconitate hydratase 2 / 2-methylisocitrate dehydratase: acnB. Alternatively: Citrate <=> Isocitrate (R01324, EC 4.2.1.3). Catalysed by aconitate hydratase 2 / 2-methylisocitrate dehydratase: acnB.
3. Isocitrate => 2-Oxoglutarate. Isocitrate + NADP+ <=> Oxalosuccinate + NADPH + H+ (R01899, EC 1.1.1.42). Catalysed by isocitrate dehydrogenase: HEQ12_07240. Then: Oxalosuccinate <=> 2-Oxoglutarate + CO2 (R00268, EC 1.1.1.42). Catalysed by isocitrate dehydrogenase: HEQ12_07240. Alternatively: Isocitrate + NADP+ <=> 2-Oxoglutarate + CO2 + NADPH + H+ (R00267, EC 1.1.1.42). Catalysed by isocitrate dehydrogenase: HEQ12_07240.

[Proline biosynthesis, glutamate => proline (module M00015, complete in this genome)]
1. L-Glutamate => L-Glutamyl 5-phosphate. ATP + L-Glutamate <=> ADP + L-Glutamyl 5-phosphate (R00239, EC 2.7.2.11). Catalysed by glutamate 5-kinase: proB (HEQ12_16120).
2. L-Glutamyl 5-phosphate => L-Glutamate 5-semialdehyde. L-Glutamate 5-semialdehyde + Orthophosphate + NADP+ <=> L-Glutamyl 5-phosphate + NADPH + H+ (R03313, EC 1.2.1.41). Catalysed by glutamate-5-semialdehyde dehydrogenase: HEQ12_11295, HEQ12_17675.
3. L-Glutamate 5-semialdehyde => (S)-1-Pyrroline-5-carboxylate. L-Glutamate 5-semialdehyde <=> (S)-1-Pyrroline-5-carboxylate + H2O (R03314). Non-enzymatic.
4. (S)-1-Pyrroline-5-carboxylate => L-Proline. L-Proline + NADP+ <=> (S)-1-Pyrroline-5-carboxylate + NADPH + H+ (R01251, EC 1.5.1.2). Catalysed by pyrroline-5-carboxylate reductase: proC (HEQ12_02510).

[Arginine biosynthesis, ornithine => arginine (module M00844, complete in this genome)]
1. Carbamoyl phosphate + L-Ornithine => L-Citrulline. Carbamoyl phosphate + L-Ornithine <=> Orthophosphate + L-Citrulline (R01398, EC 2.1.3.3). Catalysed by ornithine carbamoyltransferase: argF (HEQ12_04380).
2. L-Citrulline + L-Aspartate => N-(L-Arginino)succinate. ATP + L-Citrulline + L-Aspartate <=> AMP + Diphosphate + N-(L-Arginino)succinate (R01954, EC 6.3.4.5). Catalysed by argininosuccinate synthase: HEQ12_14695.
3. N-(L-Arginino)succinate => L-Arginine + Fumarate. N-(L-Arginino)succinate <=> Fumarate + L-Arginine (R01086, EC 4.3.2.1). Catalysed by argininosuccinate lyase: argH (HEQ12_10535).

[Cysteine biosynthesis, serine => cysteine (module M00021, complete in this genome)]
1. L-Serine => O-Acetyl-L-serine. L-Serine + Acetyl-CoA <=> O-Acetyl-L-serine + CoA (R00586, EC 2.3.1.30). Catalysed by serine O-acetyltransferase: cysE (HEQ12_09400), cysE (HEQ12_13940).
2. O-Acetyl-L-serine + Hydrogen sulfide => L-Cysteine. O-Acetyl-L-serine + Hydrogen sulfide <=> L-Cysteine + Acetate (R00897, EC 2.5.1.47). Catalysed by cysteine synthase: cysK (HEQ12_06105), HEQ12_13410, cysK (HEQ12_17205).

[Valine/isoleucine biosynthesis, pyruvate => valine / 2-oxobutanoate => isoleucine (module M00019, partly present)]
1. Pyruvate => (S)-2-Acetolactate. (S)-2-Acetolactate + CO2 <=> 2 Pyruvate (R00226, EC 2.2.1.6). Catalysed by acetolactate synthase I/II/III large subunit: ilvB (HEQ12_01125), HEQ12_01655, HEQ12_08495; acetolactate synthase I/III small subunit: ilvN (HEQ12_09020).
2. (S)-2-Acetolactate <=> 3-Hydroxy-3-methyl-2-oxobutanoic acid (R05071, EC 1.1.1.86). Catalysed by ketol-acid reductoisomerase: ilvC (HEQ12_04035).
3. 3-Hydroxy-3-methyl-2-oxobutanoic acid => (R)-2,3-Dihydroxy-3-methylbutanoate. (R)-2,3-Dihydroxy-3-methylbutanoate + NADP+ <=> 3-Hydroxy-3-methyl-2-oxobutanoic acid + NADPH + H+ (R04440, EC 1.1.1.86). Catalysed by ketol-acid reductoisomerase: ilvC.
* Alternative to steps 2-3: (S)-2-Acetolactate => (R)-2,3-Dihydroxy-3-methylbutanoate. (R)-2,3-Dihydroxy-3-methylbutanoate + NADP+ <=> (S)-2-Acetolactate + NADPH + H+ (R04439, EC 1.1.1.86). Catalysed by ketol-acid reductoisomerase: ilvC.
4. (R)-2,3-Dihydroxy-3-methylbutanoate => 3-Methyl-2-oxobutanoic acid. (R)-2,3-Dihydroxy-3-methylbutanoate <=> 3-Methyl-2-oxobutanoic acid + H2O (R04441, EC 4.2.1.9). Catalysed by dihydroxy-acid dehydratase: ilvD (HEQ12_07530).
5. 3-Methyl-2-oxobutanoic acid <=> L-Valine. Reaction R01214.
6. New starting compound: 2-Oxobutanoate => (S)-2-Aceto-2-hydroxybutanoate. Pyruvate + 2-Oxobutanoate <=> (S)-2-Aceto-2-hydroxybutanoate + CO2 (R08648, EC 2.2.1.6). Catalysed by acetolactate synthase I/II/III large subunit: ilvB, HEQ12_01655, HEQ12_08495; acetolactate synthase I/III small subunit: ilvN.
7. (S)-2-Aceto-2-hydroxybutanoate <=> (R)-3-Hydroxy-3-methyl-2-oxopentanoate (R05069, EC 1.1.1.86). Catalysed by ketol-acid reductoisomerase: ilvC.
8. (R)-3-Hydroxy-3-methyl-2-oxopentanoate => (R)-2,3-Dihydroxy-3-methylpentanoate. (R)-2,3-Dihydroxy-3-methylpentanoate + NADP+ <=> (R)-3-Hydroxy-3-methyl-2-oxopentanoate + NADPH + H+ (R05068, EC 1.1.1.86). Catalysed by ketol-acid reductoisomerase: ilvC.
9. (R)-2,3-Dihydroxy-3-methylpentanoate => (S)-3-Methyl-2-oxopentanoic acid. (R)-2,3-Dihydroxy-3-methylpentanoate <=> (S)-3-Methyl-2-oxopentanoic acid + H2O (R05070, EC 4.2.1.9). Catalysed by dihydroxy-acid dehydratase: ilvD.
10. (S)-3-Methyl-2-oxopentanoic acid <=> L-Isoleucine. Reaction R02199.

[Histidine biosynthesis, PRPP => histidine (module M00026, partly present)]
1. 5-Phospho-alpha-D-ribose 1-diphosphate => 1-(5-Phospho-D-ribosyl)-ATP. 1-(5-Phospho-D-ribosyl)-ATP + Diphosphate <=> ATP + 5-Phospho-alpha-D-ribose 1-diphosphate (R01071, EC 2.4.2.17). Catalysed by ATP phosphoribosyltransferase: HEQ12_15280; ATP phosphoribosyltransferase regulatory subunit: HEQ12_05555.
2. 1-(5-Phospho-D-ribosyl)-ATP => Phosphoribosyl-AMP. 1-(5-Phospho-D-ribosyl)-ATP + H2O <=> Phosphoribosyl-AMP + Diphosphate (R04035, EC 3.6.1.31). Catalysed by phosphoribosyl-AMP cyclohydrolase / phosphoribosyl-ATP pyrophosphohydrolase: HEQ12_00365.
3. Phosphoribosyl-AMP => 5-(5-Phospho-D-ribosylaminoformimino)-1-(5-phosphoribosyl)-imidazole-4-carboxamide. Phosphoribosyl-AMP + H2O <=> 5-(5-Phospho-D-ribosylaminoformimino)-1-(5-phosphoribosyl)-imidazole-4-carboxamide (R04037, EC 3.5.4.19). Catalysed by phosphoribosyl-AMP cyclohydrolase: hisI (HEQ12_07705); phosphoribosyl-AMP cyclohydrolase / phosphoribosyl-ATP pyrophosphohydrolase: HEQ12_00365.
4. 5-(5-Phospho-D-ribosylaminoformimino)-1-(5-phosphoribosyl)-imidazole-4-carboxamide <=> N-(5'-Phospho-D-1'-ribulosylformimino)-5-amino-1-(5''-phospho-D-ribosyl)-4-imidazolecarboxamide (R04640, EC 5.3.1.16). Catalysed by phosphoribosylformimino-5-aminoimidazole carboxamide ribotide isomerase: hisA (HEQ12_14095).
5. N-(5'-Phospho-D-1'-ribulosylformimino)-5-amino-1-(5''-phospho-D-ribosyl)-4-imidazolecarboxamide => D-erythro-1-(Imidazol-4-yl)glycerol 3-phosphate. N-(5'-Phospho-D-1'-ribulosylformimino)-5-amino-1-(5''-phospho-D-ribosyl)-4-imidazolecarboxamide + L-Glutamine <=> D-erythro-1-(Imidazol-4-yl)glycerol 3-phosphate + 1-(5'-Phosphoribosyl)-5-amino-4-imidazolecarboxamide + L-Glutamate (R04558, EC 4.3.2.10). Catalysed by imidazole glycerol-phosphate synthase subunit HisF: hisF (HEQ12_07870); imidazole glycerol-phosphate synthase subunit HisH: hisH (HEQ12_07955).
6. D-erythro-1-(Imidazol-4-yl)glycerol 3-phosphate => 3-(Imidazol-4-yl)-2-oxopropyl phosphate. D-erythro-1-(Imidazol-4-yl)glycerol 3-phosphate <=> 3-(Imidazol-4-yl)-2-oxopropyl phosphate + H2O (R03457, EC 4.2.1.19). Catalysed by imidazoleglycerol-phosphate dehydratase: hisB (HEQ12_03130).
7. 3-(Imidazol-4-yl)-2-oxopropyl phosphate => L-Histidinol phosphate. L-Histidinol phosphate + 2-Oxoglutarate <=> 3-(Imidazol-4-yl)-2-oxopropyl phosphate + L-Glutamate (R03243, EC 2.6.1.9). Catalysed by histidinol-phosphate aminotransferase: HEQ12_05015.
8. L-Histidinol phosphate => L-Histidinol. Reaction R03013.
9. L-Histidinol => L-Histidinal. L-Histidinol + NAD+ <=> L-Histidinal + NADH + H+ (R03012, EC 1.1.1.23). Catalysed by histidinol dehydrogenase: hisD (HEQ12_02915).
10. L-Histidinal => L-Histidine. L-Histidinal + H2O + NAD+ <=> L-Histidine + NADH + H+ (R01163, EC 1.1.1.23). Catalysed by histidinol dehydrogenase: hisD.

[Shikimate pathway, phosphoenolpyruvate + erythrose-4P => chorismate (module M00022, partly present)]
1. Phosphoenolpyruvate + D-Erythrose 4-phosphate => 2-Dehydro-3-deoxy-D-arabino-heptonate 7-phosphate. Phosphoenolpyruvate + D-Erythrose 4-phosphate + H2O <=> 2-Dehydro-3-deoxy-D-arabino-heptonate 7-phosphate + Orthophosphate (R01826, EC 2.5.1.54). Catalysed by 3-deoxy-7-phosphoheptulonate synthase: HEQ12_13180.
2. 2-Dehydro-3-deoxy-D-arabino-heptonate 7-phosphate => 3-Dehydroquinate. 2-Dehydro-3-deoxy-D-arabino-heptonate 7-phosphate <=> 3-Dehydroquinate + Orthophosphate (R03083, EC 4.2.3.4). Catalysed by 3-dehydroquinate synthase: HEQ12_07040.
3. 3-Dehydroquinate => 3-Dehydroshikimate. 3-Dehydroquinate <=> 3-Dehydroshikimate + H2O (R03084, EC 4.2.1.10). Catalysed by 3-dehydroquinate dehydratase II: aroQ (HEQ12_06030).
4. 3-Dehydroshikimate => Shikimate. Reaction R02413.
5. Shikimate => Shikimate 3-phosphate. ATP + Shikimate <=> ADP + Shikimate 3-phosphate (R02412, EC 2.7.1.71). Catalysed by shikimate kinase: HEQ12_04205.
6. Shikimate 3-phosphate => 5-O-(1-Carboxyvinyl)-3-phosphoshikimate. Phosphoenolpyruvate + Shikimate 3-phosphate <=> Orthophosphate + 5-O-(1-Carboxyvinyl)-3-phosphoshikimate (R03460, EC 2.5.1.19). Catalysed by 3-phosphoshikimate 1-carboxyvinyltransferase: aroA (HEQ12_15345).
7. 5-O-(1-Carboxyvinyl)-3-phosphoshikimate => Chorismate. 5-O-(1-Carboxyvinyl)-3-phosphoshikimate <=> Chorismate + Orthophosphate (R01714, EC 4.2.3.5). Catalysed by chorismate synthase: aroC (HEQ12_04530).

[Phenylalanine biosynthesis, chorismate => phenylpyruvate => phenylalanine (module M00024, partly present)]
1. Chorismate <=> Prephenate (R01715, EC 5.4.99.5). Catalysed by chorismate mutase: aroH (HEQ12_13795).
2. Prephenate => Phenylpyruvate. Prephenate <=> Phenylpyruvate + H2O + CO2 (R01373, EC 4.2.1.51). Catalysed by prephenate dehydratase: pheA (HEQ12_07310).
3. Phenylpyruvate => L-Phenylalanine. L-Phenylalanine + 2-Oxoglutarate <=> Phenylpyruvate + L-Glutamate (R00694, EC 2.6.1.1, 2.6.1.9). Catalysed by aspartate aminotransferase: HEQ12_02665; histidinol-phosphate aminotransferase: HEQ12_05015.

[Isoleucine biosynthesis, pyruvate => 2-oxobutanoate (module M00535, partly present)]
1. Pyruvate => (R)-2-Methylmalate. Reaction R07399.
2. (R)-2-Methylmalate => 2-Methylmaleate. (R)-2-Methylmalate <=> 2-Methylmaleate + H2O (R03896, EC 4.2.1.35). Catalysed by 3-isopropylmalate/(R)-2-methylmalate dehydratase large subunit: leuC (HEQ12_19730); 3-isopropylmalate/(R)-2-methylmalate dehydratase small subunit: HEQ12_19740.
3. 2-Methylmaleate => D-erythro-3-Methylmalate. 2-Methylmaleate + H2O <=> D-erythro-3-Methylmalate (R03898, EC 4.2.1.35). Catalysed by 3-isopropylmalate/(R)-2-methylmalate dehydratase large subunit: leuC; 3-isopropylmalate/(R)-2-methylmalate dehydratase small subunit: HEQ12_19740.
4. D-erythro-3-Methylmalate => 2-Oxobutanoate. 2-Oxobutanoate + CO2 + NADH + H+ <=> D-erythro-3-Methylmalate + NAD+ (R00994, EC 1.1.1.85). Catalysed by 3-isopropylmalate dehydrogenase: leuB (HEQ12_17010).

[Formaldehyde assimilation, ribulose monophosphate pathway (module M00345, partly present)]
1. D-Ribulose 5-phosphate + Formaldehyde <=> D-arabino-Hex-3-ulose 6-phosphate. Reaction R05338.
2. D-arabino-Hex-3-ulose 6-phosphate <=> D-Fructose 6-phosphate. Reaction R05339.
3. D-Fructose 6-phosphate <=> D-Fructose 1,6-bisphosphate. ATP + D-Fructose 6-phosphate <=> ADP + D-Fructose 1,6-bisphosphate (R00756, EC 2.7.1.11). Catalysed by ATP-dependent phosphofructokinase / diphosphate-dependent phosphofructokinase: HEQ12_11590.
4. D-Fructose 1,6-bisphosphate <=> D-Glyceraldehyde 3-phosphate. D-Fructose 1,6-bisphosphate <=> Glycerone phosphate + D-Glyceraldehyde 3-phosphate (R01068, EC 4.1.2.13). Catalysed by fructose-bisphosphate aldolase, class II: fba (HEQ12_01730).

[Further reactions]
* N-Succinyl-2-L-amino-6-oxoheptanedioate => N-Succinyl-LL-2,6-diaminoheptanedioate. N-Succinyl-LL-2,6-diaminoheptanedioate + 2-Oxoglutarate <=> N-Succinyl-2-L-amino-6-oxoheptanedioate + L-Glutamate (R04475, EC 2.6.1.17). Catalysed by acetylornithine/N-succinyldiaminopimelate aminotransferase: HEQ12_03455.
* L-Homocysteine => L-Methionine. 5-Methyltetrahydrofolate + L-Homocysteine <=> Tetrahydrofolate + L-Methionine (R00946, EC 2.1.1.13). Catalysed by 5-methyltetrahydrofolate--homocysteine methyltransferase: metH (HEQ12_14015).
* L-Threonine => 2-Oxobutanoate. L-Threonine <=> 2-Oxobutanoate + Ammonia (R00996, EC 4.3.1.19). Catalysed by threonine dehydratase: ilvA (HEQ12_06380).
* L-Methionine => S-Adenosyl-L-methionine. Orthophosphate + Diphosphate + S-Adenosyl-L-methionine <=> ATP + L-Methionine + H2O (R00177, EC 2.5.1.6). Catalysed by S-adenosylmethionine synthetase: HEQ12_13915.
* 3-Phospho-D-glycerate <=> 3-Phosphonooxypyruvate. 3-Phospho-D-glycerate + NAD+ <=> 3-Phosphonooxypyruvate + NADH + H+ (R01513, EC 1.1.1.95). Catalysed by D-3-phosphoglycerate dehydrogenase / 2-oxoglutarate reductase: HEQ12_14580.
* 3-(4-Hydroxyphenyl)pyruvate => L-Tyrosine. L-Tyrosine + 2-Oxoglutarate <=> 3-(4-Hydroxyphenyl)pyruvate + L-Glutamate (R00734, EC 2.6.1.1, 2.6.1.9). Catalysed by aspartate aminotransferase: HEQ12_02665; histidinol-phosphate aminotransferase: HEQ12_05015.
* L-Arogenate => L-Phenylalanine. L-Arogenate <=> L-Phenylalanine + H2O + CO2 (R00691, EC 4.2.1.51). Catalysed by prephenate dehydratase: pheA.
* D-Ribose 5-phosphate => 5-Phospho-alpha-D-ribose 1-diphosphate. ATP + D-Ribose 5-phosphate <=> AMP + 5-Phospho-alpha-D-ribose 1-diphosphate (R01049, EC 2.7.6.1). Catalysed by ribose-phosphate pyrophosphokinase: HEQ12_04680.
* 3-Methyl-2-oxobutanoic acid => alpha-Isopropylmalate. alpha-Isopropylmalate + CoA <=> Acetyl-CoA + 3-Methyl-2-oxobutanoic acid + H2O (R01213, EC 2.3.3.13). Catalysed by 2-isopropylmalate synthase: cimA (HEQ12_01110), HEQ12_11955.
* alpha-Isopropylmalate => (2R,3S)-3-Isopropylmalate. (2R,3S)-3-Isopropylmalate <=> alpha-Isopropylmalate (R10170, EC 4.2.1.33). Catalysed by 3-isopropylmalate/(R)-2-methylmalate dehydratase large subunit: leuC; 3-isopropylmalate/(R)-2-methylmalate dehydratase small subunit: HEQ12_19740.
* (2R,3S)-3-Isopropylmalate => 4-Methyl-2-oxopentanoate. (2R,3S)-3-Isopropylmalate + NAD+ <=> 4-Methyl-2-oxopentanoate + CO2 + NADH + H+ (R10052, EC 1.1.1.85). Catalysed by 3-isopropylmalate dehydrogenase: leuB.
* L-Aspartate <=> Oxaloacetate. L-Aspartate + 2-Oxoglutarate <=> Oxaloacetate + L-Glutamate (R00355, EC 2.6.1.1). Catalysed by aspartate aminotransferase: HEQ12_02665.
* L-Aspartate => L-Asparagine. ATP + L-Aspartate + L-Glutamine + H2O <=> AMP + Diphosphate + L-Asparagine + L-Glutamate (R00578, EC 6.3.5.4). Catalysed by asparagine synthase (glutamine-hydrolysing): HEQ12_05290, asnB (HEQ12_06830), HEQ12_10710.
* L-Glutamate => L-Glutamine. ATP + L-Glutamate + Ammonia <=> ADP + Orthophosphate + L-Glutamine (R00253, EC 6.3.1.2). Catalysed by glutamine synthetase: glnA (HEQ12_11430).
* Glycine <=> L-Serine. 5,10-Methylenetetrahydrofolate + Glycine + H2O <=> Tetrahydrofolate + L-Serine (R00945, EC 2.1.2.1). Catalysed by glycine hydroxymethyltransferase: HEQ12_13345.
* L-Serine => Pyruvate. L-Serine <=> Pyruvate + Ammonia (R00220, EC 4.3.1.19). Catalysed by threonine dehydratase: ilvA.
* (S)-1-Pyrroline-5-carboxylate => L-Proline. L-Proline + NAD+ <=> (S)-1-Pyrroline-5-carboxylate + NADH + H+ (R01248, EC 1.5.1.2). Catalysed by pyrroline-5-carboxylate reductase: proC.
* O-Phospho-L-serine => L-Cysteine. O-Phospho-L-serine + Hydrogen sulfide <=> L-Cysteine + Orthophosphate (R07274, EC 2.5.1.47). Catalysed by cysteine synthase: cysK, HEQ12_13410.
* L-Histidinol => L-Histidine. L-Histidinol + 2 NAD+ + H2O <=> L-Histidine + 2 NADH + 2 H+ (R01158, EC 1.1.1.23). Catalysed by histidinol dehydrogenase: hisD.

[Modules complete in this genome]
* Lysine biosynthesis, DAP aminotransferase pathway, aspartate => lysine (M00527)
* Cysteine biosynthesis, serine => cysteine (M00021)
* Tryptophan biosynthesis, chorismate => tryptophan (M00023)
* Ornithine biosynthesis, glutamate => ornithine (M00028)
* Citrate cycle, first carbon oxidation, oxaloacetate => 2-oxoglutarate (M00010)
* Glycolysis, core module involving three-carbon compounds (M00002)
* PRPP biosynthesis, ribose-5P => PRPP (M00005)
* Pentose phosphate pathway, non-oxidative phase, fructose-6P => ribose-5P (M00007)
* Proline biosynthesis, glutamate => proline (M00015)
* Threonine biosynthesis, aspartate => homoserine => threonine (M00018)
* Leucine biosynthesis, 2-oxoisovalerate => 2-oxoisocaproate (M00432)
* Arginine biosynthesis, ornithine => arginine (M00844)
